AGORA2 Helicobacter pylori Gambia94 24: Lysine metabolism
Organism: Helicobacter pylori Gambia94 24
13 reactions and 17 genes.
Reactions are grouped by the subsystem they have in other AGORA2 strains.

- N2-Acetyl-L-aminoadipyl-delta-phosphate + NADPH => N2-Acetyl-L-aminoadipate semialdehyde + NADP+ + phosphate in the cytoplasm. Lysine biosynthesis AAA pathway 2/AcetylCoA to Lysine, encoded by HPGAM_RS05905 or WP_000860888.1. MetaNetX MNXR22677.
- H2O + Lysopine + NADP+ <=> H+ + L-lysine + NADPH + Pyruvate in the cytoplasm. N2-(D-1-carboxylethyl)-L-lysine:NADP+ oxidoreductase (L-lysine-forming), encoded by WP_000404499.1 or HPGAM_RS05755.
- H+ + L-lysine => 1,5-Diaminopentane + CO2 in the cytoplasm. lysine decarboxylase (EC 4.1.1.18), encoded by HPGAM_RS05090 or WP_001158542.1. MetaNetX MNXR3346.
- L-Aspartate 4-semialdehyde + Pyruvate <=> 4-hydroxy-tetrahydrodipicolinate + H2O + H+ in the cytoplasm. 4-hydroxy-tetrahydrodipicolinate synthase, encoded by 907240.3.466.peg.
- 4-hydroxy-tetrahydrodipicolinate + H+ + NADH <=> H2O + NAD+ + 2,3,4,5-Tetrahydrodipicolinate in the cytoplasm. 4-hydroxy-tetrahydrodipicolinate reductase, encoded by 907240.3.519.peg.
- H2O + Succinyl-CoA + 2,3,4,5-Tetrahydrodipicolinate => CoA + N-Succinyl-2-L-amino-6-oxoheptanedioate in the cytoplasm. tetrahydrodipicolinate succinylase (EC 2.3.1.117), encoded by 907240.3.645.peg. MetaNetX MNXR5036.
- 2-Oxoglutarate + N-Succinyl-LL-2,6-diaminoheptanedioate <=> L-glutamate + N-Succinyl-2-L-amino-6-oxoheptanedioate in the cytoplasm. succinyldiaminopimelate transaminase (EC 2.6.1.17), encoded by 907240.3.643_9.peg. MetaNetX MNXR32377.
- H2O + NAD+ + L-saccharopinate(1-) <=> L-allysine + L-glutamate + H+ + NADH in the cytoplasm. N6-(L-1,3-Dicarboxypropyl)-L-lysine:NAD+ oxidoreductase, encoded by WP_000557658.1. MetaNetX MNXR70279.
- H2O + N6-Acetyl-LL-2,6-diaminoheptanedioate <=> LL-2,6-Diaminoheptanedioate + Acetate in the cytoplasm. N-acetyl-L,L-diaminopimelate deacetylase (EC 3.5.1.47), encoded by 907240.3.580_17.peg. MetaNetX MNXR6536.
- LL-2,6-Diaminoheptanedioate <=> meso-2,6-Diaminoheptanedioate in the cytoplasm. diaminopimelate epimerase (EC 5.1.1.7), encoded by HPGAM_RS02840 or WP_000232417.1. MetaNetX MNXR1432.
- meso-2,6-Diaminoheptanedioate + H+ => CO2 + L-lysine in the cytoplasm. diaminopimelate decarboxylase (EC 4.1.1.20), encoded by 907240.3.462_21.peg. MetaNetX MNXR1430.
- H2O + N-Succinyl-LL-2,6-diaminoheptanedioate => LL-2,6-Diaminoheptanedioate + Succinate in the cytoplasm. succinyl-diaminopimelate desuccinylase (EC 3.5.1.18), encoded by 907240.3.246.peg. MetaNetX MNXR4792.
- 2-oxoadipate(2-) + NAD+ + Ammonium <=> 2-aminomuconate(2-) + H2O + H+ + NADH in the cytoplasm. rxn01421, encoded by WP_001169413.1.

Genes: 907240.3.519.peg, 907240.3.466.peg, HPGAM_RS05905, WP_000860888.1, WP_000404499.1, HPGAM_RS05755, 907240.3.580_17.peg, 907240.3.462_21.peg, HPGAM_RS02840, WP_000232417.1, HPGAM_RS05090, WP_001158542.1, WP_000557658.1, 907240.3.246.peg, 907240.3.643_9.peg, 907240.3.645.peg, WP_001169413.1